Cardiolipin Biosynthesis CL(14:1(11Z)/15:0/16:1(9Z)/27:0) (PW009769)

Organism: Saccharomyces cerevisiae S288C
Source: YMDB

Reactions of these enzymes among the pathway's metabolites
1. PA(14:1(11Z)/15:0) + Hydrogen Ion + Cytidine triphosphate => Pyrophosphate + CDP-DG(14:1(11Z)/15:0); enzyme: Phosphatidate cytidylyltransferase (CDS1), Phosphatidate cytidylyltransferase, mitochondrial (TAM41)
2. CDP-DG(14:1(11Z)/15:0) + Glycerol 3-phosphate => PGP(16:0/16:0) + Hydrogen Ion + Cytidine monophosphate; enzyme: CDP-diacylglycerol--glycerol-3-phosphate 3-phosphatidyltransferase (PGS1)
3. PGP(16:0/16:0) + water => phosphate + PG(16:0/16:0); enzyme: Phosphatidylglycerophosphatase GEP4, mitochondrial (GEP4)
4. PG(16:0/16:0) + CDP-DG(16:1(9Z)/27:0) => Cytidine monophosphate + Hydrogen Ion + CL(14:1(11Z)/15:0/16:1(9Z)/27:0); enzyme: Cardiolipin synthase (CRD1)
5. CL(14:1(11Z)/15:0/16:1(9Z)/27:0) => 1-MLCL(0:0/16:0/16:0/16:0); enzyme: Cld1p (N1P9W4)
6. 2-MLCL(16:0/16:0/16:0/0:0) => CL(14:1(11Z)/15:0/16:1(9Z)/27:0); enzyme: Taz1p (N1NWI7)

Proteins
Probable 1-acyl-sn-glycerol-3-phosphate acyltransferase (SLC1, YDL052C, P33333); Glycerol-3-phosphate O-acyltransferase 1 (GPT1, YBL011W, P32784); Glycerol-3-phosphate O-acyltransferase 2 (GPT2, YKR067W, P36148); Lysophospholipid acyltransferase (ALE1, YOR175C, Q08548); CDP-diacylglycerol--glycerol-3-phosphate 3-phosphatidyltransferase (PGS1, YCL004W, P25578); Phosphatidate cytidylyltransferase (CDS1, YBR029C, P38221); Cardiolipin synthase (CRD1, YDL142C, Q07560); Lipase 5 (TGL5, YOR081C, Q12043); Lipase 4 (TGL4, YKR089C, P36165); Phosphatidylglycerophosphatase GEP4, mitochondrial (GEP4, YHR100C, P38812); Taz1p (N1NWI7); Cld1p (N1P9W4); Mitochondrial distribution and morphology protein 35 (MDM35, YKL053C-A, O60200); Mitochondrial distribution and morphology protein 10 (MDM10, YAL010C, P18409); Maintenance of mitochondrial morphology protein 1 (MMM1, YLL006W, P41800); Mitochondrial distribution and morphology protein 34 (MDM34, YGL219C, P53083); Phosphatidate cytidylyltransferase, mitochondrial (TAM41, YGR046W, P53230); Protein UPS1, mitochondrial (UPS1, YLR193C, Q05776); Lysophosphatidic acid:oleoyl-CoA acyltransferase 1 (LOA1, YPR139C, Q06508); Mitochondrial distribution and morphology protein 12 (MDM12, YOL009C, Q92328)

Metabolites
Coenzyme A; Glycerol 3-phosphate; Pyrophosphate; LPA(16:0/0:0); Cytidine triphosphate; Palmityl-CoA; Dihydroxyacetone phosphate; Cytidine monophosphate; NADPH; NADP; hexadec-2-enoyl-CoA; palmitoyl-CoA; hydron; water; phosphate; PA(16:0/16:1(9Z)); CL(14:1(11Z)/15:0/16:1(9Z)/27:0); 1-MLCL(0:0/16:0/16:0/16:0); 2-MLCL(16:0/16:0/16:0/0:0); CDP-DG(14:1(11Z)/15:0); CDP-DG(16:1(9Z)/27:0); PA(14:1(11Z)/15:0); PGP(16:0/16:0); PG(16:0/16:0); Glycerone phosphate